One subsystem of Arabidopsis (sysbiolux/ISB705MetabolicNetworkModeling), a genome-scale metabolic model of Arabidopsis thaliana: 4 reactions and 4 genes.
The model file names no subsystems; reactions are grouped by the subsystem or pathway that their identifiers have in BiGG, VMH, KEGG or MetaCyc, so a group may be only a fragment of its pathway.

- 3-Cyano-L-alanine + L-Glutamate_c → H2O_c + gamma-Glutamyl-beta-cyanoalanine in the cytosol. gamma-glutamyltranspeptidase family protein, encoded by GGT1.
- 2 H2O_c + gamma-Amino-gamma-cyanobutanoate → Glutamate + NH3_c in the cytosol. nitrilase 2 (NIT2), encoded by NIT2 or NIT3 or NIT4.
- 3-Cyano-L-alanine + Glutamate → CO2_c + H2O_c + gamma-Glutamyl-beta-aminopropiononitrile in the cytosol. gamma-glutamyltranspeptidase family protein, encoded by GGT1.
- 2 H2O_c + alpha-Aminopropiononitrile → Alanine + NH3_c in the cytosol. nitrilase 2 (NIT2), encoded by NIT2 or NIT3 or NIT4.

Genes: NIT2, NIT3, NIT4, GGT1

Subsystem: Cyanoamino acid metabolism